2702.523 (emmamglass/bacterialvaginosis_interactions): Carbon fixation in photosynthetic organisms
Organism: Gardnerella vaginalis
3 reactions and 4 genes.
The model file names no subsystems; reactions are grouped by the subsystem or pathway that their identifiers have in BiGG, VMH, KEGG or MetaCyc, so a group may be only a fragment of its pathway.
The model names genes by KEGG entries, such as apv:Apar_0129. These are probably homologs, not this organism's own genes.

1. Transketolase, Putative (rxn31366_c), EC 2.2.1.1
   D-fructose-6-phosphate + Glyceraldehyde3-phosphate ⇌ D-Xylulose5-phosphate + D-Erythrose4-phosphate  (cytosol)
   Genes: apv:Apar_0129 or gva:HMPREF0424_0902

2. Sedoheptulose 1,7-Bisphosphate D-Glyceraldehyde-3-Phosphate-Lyase (rxn31868_c), EC 4.1.2.-, 4.1.2.13
   Glycerone-phosphate + D-Erythrose4-phosphate ⇌ Sedoheptulose 1,7-bisphosphate  (cytosol)
   Genes: gvg:HMPREF0421_20056

3. D-fructose-6-phosphate D-erythrose-4-phosphate-lyase (adding phosphate, acetyl-phosphate-forming) (rxn15060_c), EC 4.1.2.22
   6-O-phosphonato-beta-D-fructofuranose + Phosphate → H2O + Acetylphosphate + D-Erythrose4-phosphate  (cytosol)
   Genes: gvg:HMPREF0421_20576